Polycyclic aromatic hydrocarbon degradation - Acinetobacter sp. C26M
KEGG pathway accz00624
Organism: Acinetobacter sp. C26M
The steps and any description are KEGG's general ones. This genome's genes are matched to them by orthology.
Only part of this genome's gene assignments is listed here.
Class: Metabolism > Xenobiotics biodegradation and metabolism

Reactions:
* 3,4-Dihydroxybenzoate => 3-Carboxy-cis,cis-muconate. 3,4-Dihydroxybenzoate + Oxygen <=> 3-Carboxy-cis,cis-muconate (R01631, EC 1.13.11.3). Catalysed by protocatechuate 3,4-dioxygenase, beta subunit: pcaH (NDN11_06810).
